A KEGG organism pathway
Organism: Cronobacter condimenti (Prokaryotes > Bacteria > Enterobacteria > Cronobacter)
Genes are placed on KEGG's reference pathway by orthology. The organism may not use every step.

Reaction sequence 1:
(1) Pyruvate => (S)-2-Acetolactate. (S)-2-Acetolactate + CO2 <=> 2 Pyruvate (R00226, EC 2.2.1.6). Catalysed by acetolactate synthase I/II/III large subunit: AFK62_01205, AFK62_03605, AFK62_14175; acetolactate synthase I/III small subunit: ilvH (AFK62_03610); acetolactate synthase II small subunit: ilvM (AFK62_01210).
(2) (S)-2-Acetolactate <=> 3-Hydroxy-3-methyl-2-oxobutanoic acid (R05071, EC 1.1.1.86). Catalysed by ketol-acid reductoisomerase: AFK62_01235.
(3) 3-Hydroxy-3-methyl-2-oxobutanoic acid => (R)-2,3-Dihydroxy-3-methylbutanoate. (R)-2,3-Dihydroxy-3-methylbutanoate + NADP+ <=> 3-Hydroxy-3-methyl-2-oxobutanoic acid + NADPH + H+ (R04440, EC 1.1.1.86). Catalysed by ketol-acid reductoisomerase: AFK62_01235.
* Alternative to steps 2-3: (S)-2-Acetolactate => (R)-2,3-Dihydroxy-3-methylbutanoate. (R)-2,3-Dihydroxy-3-methylbutanoate + NADP+ <=> (S)-2-Acetolactate + NADPH + H+ (R04439, EC 1.1.1.86). Catalysed by ketol-acid reductoisomerase: AFK62_01235.
(4) (R)-2,3-Dihydroxy-3-methylbutanoate => 3-Methyl-2-oxobutanoic acid. (R)-2,3-Dihydroxy-3-methylbutanoate <=> 3-Methyl-2-oxobutanoic acid + H2O (R04441, EC 4.2.1.9). Catalysed by dihydroxy-acid dehydratase: AFK62_01220.
(5) 3-Methyl-2-oxobutanoic acid <=> L-Valine. L-Valine + 2-Oxoglutarate <=> 3-Methyl-2-oxobutanoic acid + L-Glutamate (R01214, EC 2.6.1.42). Catalysed by branched-chain amino acid aminotransferase: AFK62_01215.
(6) New starting compound: 2-Oxobutanoate => (S)-2-Aceto-2-hydroxybutanoate. Pyruvate + 2-Oxobutanoate <=> (S)-2-Aceto-2-hydroxybutanoate + CO2 (R08648, EC 2.2.1.6). Catalysed by acetolactate synthase I/II/III large subunit: AFK62_01205, AFK62_03605, AFK62_14175; acetolactate synthase I/III small subunit: ilvH; acetolactate synthase II small subunit: ilvM.
(7) (S)-2-Aceto-2-hydroxybutanoate <=> (R)-3-Hydroxy-3-methyl-2-oxopentanoate (R05069, EC 1.1.1.86). Catalysed by ketol-acid reductoisomerase: AFK62_01235.
(8) (R)-3-Hydroxy-3-methyl-2-oxopentanoate => (R)-2,3-Dihydroxy-3-methylpentanoate. (R)-2,3-Dihydroxy-3-methylpentanoate + NADP+ <=> (R)-3-Hydroxy-3-methyl-2-oxopentanoate + NADPH + H+ (R05068, EC 1.1.1.86). Catalysed by ketol-acid reductoisomerase: AFK62_01235.
(9) (R)-2,3-Dihydroxy-3-methylpentanoate => (S)-3-Methyl-2-oxopentanoic acid. (R)-2,3-Dihydroxy-3-methylpentanoate <=> (S)-3-Methyl-2-oxopentanoic acid + H2O (R05070, EC 4.2.1.9). Catalysed by dihydroxy-acid dehydratase: AFK62_01220.
(10) (S)-3-Methyl-2-oxopentanoic acid <=> L-Isoleucine. L-Isoleucine + 2-Oxoglutarate <=> (S)-3-Methyl-2-oxopentanoic acid + L-Glutamate (R02199, EC 2.6.1.42). Catalysed by branched-chain amino acid aminotransferase: AFK62_01215.

Reaction sequence 2:
(1) L-Aspartate => 4-Phospho-L-aspartate. ATP + L-Aspartate <=> ADP + 4-Phospho-L-aspartate (R00480, EC 2.7.2.4). Catalysed by aspartate kinase: AFK62_17985; bifunctional aspartokinase / homoserine dehydrogenase 1: thrA (AFK62_03275); bifunctional aspartokinase / homoserine dehydrogenase 2: metL (AFK62_01050).
(2) 4-Phospho-L-aspartate => L-Aspartate 4-semialdehyde. L-Aspartate 4-semialdehyde + Orthophosphate + NADP+ <=> 4-Phospho-L-aspartate + NADPH + H+ (R02291, EC 1.2.1.11). Catalysed by aspartate-semialdehyde dehydrogenase: AFK62_18765.
(3) L-Aspartate 4-semialdehyde => (2S,4S)-4-Hydroxy-2,3,4,5-tetrahydrodipicolinate. L-Aspartate 4-semialdehyde + Pyruvate <=> (2S,4S)-4-Hydroxy-2,3,4,5-tetrahydrodipicolinate + H2O (R10147, EC 4.3.3.7). Catalysed by 4-hydroxy-tetrahydrodipicolinate synthase: AFK62_14595.
(4) (2S,4S)-4-Hydroxy-2,3,4,5-tetrahydrodipicolinate => 2,3,4,5-Tetrahydrodipicolinate. 2,3,4,5-Tetrahydrodipicolinate + NAD+ + H2O <=> (2S,4S)-4-Hydroxy-2,3,4,5-tetrahydrodipicolinate + NADH + H+ (R04198, EC 1.17.1.8). Catalysed by 4-hydroxy-tetrahydrodipicolinate reductase: AFK62_03430. Alternatively: 2,3,4,5-Tetrahydrodipicolinate + NADP+ + H2O <=> (2S,4S)-4-Hydroxy-2,3,4,5-tetrahydrodipicolinate + NADPH + H+ (R04199, EC 1.17.1.8). Catalysed by 4-hydroxy-tetrahydrodipicolinate reductase: AFK62_03430.
(5) 2,3,4,5-Tetrahydrodipicolinate => N-Succinyl-2-L-amino-6-oxoheptanedioate. Succinyl-CoA + 2,3,4,5-Tetrahydrodipicolinate + H2O <=> CoA + N-Succinyl-2-L-amino-6-oxoheptanedioate (R04365, EC 2.3.1.117). Catalysed by 2,3,4,5-tetrahydropyridine-2,6-dicarboxylate N-succinyltransferase: dapD (AFK62_03995).
(6) N-Succinyl-2-L-amino-6-oxoheptanedioate => N-Succinyl-LL-2,6-diaminoheptanedioate. N-Succinyl-LL-2,6-diaminoheptanedioate + 2-Oxoglutarate <=> N-Succinyl-2-L-amino-6-oxoheptanedioate + L-Glutamate (R04475, EC 2.6.1.17). Catalysed by acetylornithine/N-succinyldiaminopimelate aminotransferase: argD (AFK62_18430).
(7) N-Succinyl-LL-2,6-diaminoheptanedioate => LL-2,6-Diaminoheptanedioate. N-Succinyl-LL-2,6-diaminoheptanedioate + H2O <=> Succinate + LL-2,6-Diaminoheptanedioate (R02734, EC 3.5.1.18). Catalysed by succinyl-diaminopimelate desuccinylase: AFK62_14560.
(8) LL-2,6-Diaminoheptanedioate <=> meso-2,6-Diaminoheptanedioate (R02735, EC 5.1.1.7). Catalysed by diaminopimelate epimerase: dapF (AFK62_01390).
(9) meso-2,6-Diaminoheptanedioate => L-Lysine. meso-2,6-Diaminoheptanedioate <=> L-Lysine + CO2 (R00451, EC 4.1.1.20). Catalysed by diaminopimelate decarboxylase: AFK62_16020.

Reaction sequence 3 (genes listed for only part of it):
(1) L-Aspartate => 4-Phospho-L-aspartate. Reaction R00480 (AFK62_17985, thrA, metL), as in step 1 of reaction sequence 2.
(2) 4-Phospho-L-aspartate => L-Aspartate 4-semialdehyde. Reaction R02291 (AFK62_18765), as in step 2 of reaction sequence 2.
(3) L-Aspartate 4-semialdehyde => L-Homoserine. L-Homoserine + NAD+ <=> L-Aspartate 4-semialdehyde + NADH + H+ (R01773, EC 1.1.1.3). Catalysed by bifunctional aspartokinase / homoserine dehydrogenase 1: thrA; bifunctional aspartokinase / homoserine dehydrogenase 2: metL. Alternatively: L-Homoserine + NADP+ <=> L-Aspartate 4-semialdehyde + NADPH + H+ (R01775, EC 1.1.1.3). Catalysed by bifunctional aspartokinase / homoserine dehydrogenase 1: thrA; bifunctional aspartokinase / homoserine dehydrogenase 2: metL.
(4) L-Homoserine => O-Succinyl-L-homoserine. Succinyl-CoA + L-Homoserine <=> CoA + O-Succinyl-L-homoserine (R01777, EC 2.3.1.46). Catalysed by homoserine O-succinyltransferase/O-acetyltransferase: AFK62_18055.
(5) O-Succinyl-L-homoserine => L-Cystathionine. O-Succinyl-L-homoserine + L-Cysteine <=> L-Cystathionine + Succinate (R03260, EC 2.5.1.48). Catalysed by cystathionine gamma-synthase: AFK62_01045.
(6) From the product of step 3: L-Homoserine => O-Phospho-L-homoserine. ATP + L-Homoserine <=> ADP + O-Phospho-L-homoserine (R01771, EC 2.7.1.39). Catalysed by homoserine kinase: AFK62_03280.
(7) O-Phospho-L-homoserine => L-Cystathionine. Reaction R13363. No gene is listed for this step.
(8) L-Cystathionine => L-Homocysteine. L-Cystathionine + H2O <=> L-Homocysteine + Ammonia + Pyruvate (R01286, EC 4.4.1.13). Catalysed by cysteine-S-conjugate beta-lyase: AFK62_17050; cysteine-S-conjugate beta-lyase: AFK62_09105, AFK62_11665.
(9) L-Homocysteine => L-Methionine. 5-Methyltetrahydrofolate + L-Homocysteine <=> Tetrahydrofolate + L-Methionine (R00946, EC 2.1.1.13). Catalysed by 5-methyltetrahydrofolate--homocysteine methyltransferase: metH (AFK62_18030). Alternatively: 5-Methyltetrahydropteroyltri-L-glutamate + L-Homocysteine <=> Tetrahydropteroyltri-L-glutamate + L-Methionine (R04405, EC 2.1.1.14). Catalysed by 5-methyltetrahydropteroyltriglutamate--homocysteine methyltransferase: AFK62_01480.

Reaction sequence 4:
(1) 5-Phospho-alpha-D-ribose 1-diphosphate => 1-(5-Phospho-D-ribosyl)-ATP. 1-(5-Phospho-D-ribosyl)-ATP + Diphosphate <=> ATP + 5-Phospho-alpha-D-ribose 1-diphosphate (R01071, EC 2.4.2.17). Catalysed by ATP phosphoribosyltransferase: hisG (AFK62_12465).
(2) 1-(5-Phospho-D-ribosyl)-ATP => Phosphoribosyl-AMP. 1-(5-Phospho-D-ribosyl)-ATP + H2O <=> Phosphoribosyl-AMP + Diphosphate (R04035, EC 3.6.1.31). Catalysed by phosphoribosyl-AMP cyclohydrolase / phosphoribosyl-ATP pyrophosphohydrolase: AFK62_12500.
(3) Phosphoribosyl-AMP => 5-(5-Phospho-D-ribosylaminoformimino)-1-(5-phosphoribosyl)-imidazole-4-carboxamide. Phosphoribosyl-AMP + H2O <=> 5-(5-Phospho-D-ribosylaminoformimino)-1-(5-phosphoribosyl)-imidazole-4-carboxamide (R04037, EC 3.5.4.19). Catalysed by phosphoribosyl-AMP cyclohydrolase / phosphoribosyl-ATP pyrophosphohydrolase: AFK62_12500.
(4) 5-(5-Phospho-D-ribosylaminoformimino)-1-(5-phosphoribosyl)-imidazole-4-carboxamide <=> N-(5'-Phospho-D-1'-ribulosylformimino)-5-amino-1-(5''-phospho-D-ribosyl)-4-imidazolecarboxamide (R04640, EC 5.3.1.16). Catalysed by phosphoribosylformimino-5-aminoimidazole carboxamide ribotide isomerase: AFK62_12490.
(5) N-(5'-Phospho-D-1'-ribulosylformimino)-5-amino-1-(5''-phospho-D-ribosyl)-4-imidazolecarboxamide => D-erythro-1-(Imidazol-4-yl)glycerol 3-phosphate. N-(5'-Phospho-D-1'-ribulosylformimino)-5-amino-1-(5''-phospho-D-ribosyl)-4-imidazolecarboxamide + L-Glutamine <=> D-erythro-1-(Imidazol-4-yl)glycerol 3-phosphate + 1-(5'-Phosphoribosyl)-5-amino-4-imidazolecarboxamide + L-Glutamate (R04558, EC 4.3.2.10). Catalysed by imidazole glycerol-phosphate synthase subunit HisF: AFK62_12495; imidazole glycerol-phosphate synthase subunit HisH: hisH (AFK62_12485).
(6) D-erythro-1-(Imidazol-4-yl)glycerol 3-phosphate => 3-(Imidazol-4-yl)-2-oxopropyl phosphate. D-erythro-1-(Imidazol-4-yl)glycerol 3-phosphate <=> 3-(Imidazol-4-yl)-2-oxopropyl phosphate + H2O (R03457, EC 4.2.1.19). Catalysed by imidazoleglycerol-phosphate dehydratase / histidinol-phosphatase: AFK62_12480.
(7) 3-(Imidazol-4-yl)-2-oxopropyl phosphate => L-Histidinol phosphate. L-Histidinol phosphate + 2-Oxoglutarate <=> 3-(Imidazol-4-yl)-2-oxopropyl phosphate + L-Glutamate (R03243, EC 2.6.1.9). Catalysed by histidinol-phosphate aminotransferase: AFK62_12475.
(8) L-Histidinol phosphate => L-Histidinol. L-Histidinol phosphate + H2O <=> L-Histidinol + Orthophosphate (R03013, EC 3.1.3.15). Catalysed by imidazoleglycerol-phosphate dehydratase / histidinol-phosphatase: AFK62_12480.
(9) L-Histidinol => L-Histidinal. L-Histidinol + NAD+ <=> L-Histidinal + NADH + H+ (R03012, EC 1.1.1.23). Catalysed by histidinol dehydrogenase: hisD (AFK62_12470).
(10) L-Histidinal => L-Histidine. L-Histidinal + H2O + NAD+ <=> L-Histidine + NADH + H+ (R01163, EC 1.1.1.23). Catalysed by histidinol dehydrogenase: hisD.

Reaction sequence 5:
(1) Phosphoenolpyruvate + D-Erythrose 4-phosphate => 2-Dehydro-3-deoxy-D-arabino-heptonate 7-phosphate. Phosphoenolpyruvate + D-Erythrose 4-phosphate + H2O <=> 2-Dehydro-3-deoxy-D-arabino-heptonate 7-phosphate + Orthophosphate (R01826, EC 2.5.1.54). Catalysed by 3-deoxy-7-phosphoheptulonate synthase: AFK62_06255, AFK62_08540, AFK62_15140.
(2) 2-Dehydro-3-deoxy-D-arabino-heptonate 7-phosphate => 3-Dehydroquinate. 2-Dehydro-3-deoxy-D-arabino-heptonate 7-phosphate <=> 3-Dehydroquinate + Orthophosphate (R03083, EC 4.2.3.4). Catalysed by 3-dehydroquinate synthase: aroB (AFK62_18520).
(3) 3-Dehydroquinate => 3-Dehydroshikimate. 3-Dehydroquinate <=> 3-Dehydroshikimate + H2O (R03084, EC 4.2.1.10). Catalysed by 3-dehydroquinate dehydratase II: AFK62_01905.
(4) 3-Dehydroshikimate => Shikimate. Shikimate + NADP+ <=> 3-Dehydroshikimate + NADPH + H+ (R02413, EC 1.1.1.25). Catalysed by shikimate dehydrogenase: AFK62_18090.
(5) Shikimate => Shikimate 3-phosphate. ATP + Shikimate <=> ADP + Shikimate 3-phosphate (R02412, EC 2.7.1.71). Catalysed by shikimate kinase: AFK62_04880, aroK (AFK62_18525).
(6) Shikimate 3-phosphate => 5-O-(1-Carboxyvinyl)-3-phosphoshikimate. Phosphoenolpyruvate + Shikimate 3-phosphate <=> Orthophosphate + 5-O-(1-Carboxyvinyl)-3-phosphoshikimate (R03460, EC 2.5.1.19). Catalysed by 3-phosphoshikimate 1-carboxyvinyltransferase: AFK62_07000.
(7) 5-O-(1-Carboxyvinyl)-3-phosphoshikimate => Chorismate. 5-O-(1-Carboxyvinyl)-3-phosphoshikimate <=> Chorismate + Orthophosphate (R01714, EC 4.2.3.5). Catalysed by chorismate synthase: AFK62_13650.

Reaction sequence 6:
(1) Chorismate => Anthranilate. Chorismate + Ammonia <=> Anthranilate + Pyruvate + H2O (R00985, EC 4.1.3.27). Catalysed by anthranilate synthase component I: AFK62_10640; anthranilate synthase/phosphoribosyltransferase: AFK62_10645. Alternatively: Chorismate + L-Glutamine <=> Anthranilate + Pyruvate + L-Glutamate (R00986, EC 4.1.3.27). Catalysed by anthranilate synthase component I: AFK62_10640; anthranilate synthase/phosphoribosyltransferase: AFK62_10645.
(2) Anthranilate => N-(5-Phospho-D-ribosyl)anthranilate. N-(5-Phospho-D-ribosyl)anthranilate + Diphosphate <=> Anthranilate + 5-Phospho-alpha-D-ribose 1-diphosphate (R01073, EC 2.4.2.18). Catalysed by anthranilate synthase/phosphoribosyltransferase: AFK62_10645.
(3) N-(5-Phospho-D-ribosyl)anthranilate <=> 1-(2-Carboxyphenylamino)-1-deoxy-D-ribulose 5-phosphate (R03509, EC 5.3.1.24). Catalysed by indole-3-glycerol phosphate synthase / phosphoribosylanthranilate isomerase: AFK62_10650.
(4) 1-(2-Carboxyphenylamino)-1-deoxy-D-ribulose 5-phosphate => Indoleglycerol phosphate. 1-(2-Carboxyphenylamino)-1-deoxy-D-ribulose 5-phosphate <=> Indoleglycerol phosphate + CO2 + H2O (R03508, EC 4.1.1.48). Catalysed by indole-3-glycerol phosphate synthase / phosphoribosylanthranilate isomerase: AFK62_10650.
(5) Indoleglycerol phosphate => L-Tryptophan. L-Serine + Indoleglycerol phosphate <=> L-Tryptophan + D-Glyceraldehyde 3-phosphate + H2O (R02722, EC 4.2.1.20). Catalysed by tryptophan synthase alpha chain: AFK62_10660; tryptophan synthase beta chain: AFK62_10655.

Reaction sequence 7:
(1) Glycerone phosphate <=> D-Glyceraldehyde 3-phosphate. D-Glyceraldehyde 3-phosphate <=> Glycerone phosphate (R01015, EC 5.3.1.1). Catalysed by triosephosphate isomerase (TIM): AFK62_00765.
(2) D-Glyceraldehyde 3-phosphate <=> 3-Phospho-D-glyceroyl phosphate. D-Glyceraldehyde 3-phosphate + Orthophosphate + NAD+ <=> 3-Phospho-D-glyceroyl phosphate + NADH + H+ (R01061, EC 1.2.1.12). Catalysed by glyceraldehyde 3-phosphate dehydrogenase (phosphorylating): AFK62_04475, AFK62_08235.
(3) 3-Phospho-D-glyceroyl phosphate <=> 3-Phospho-D-glycerate. ATP + 3-Phospho-D-glycerate <=> ADP + 3-Phospho-D-glyceroyl phosphate (R01512, EC 2.7.2.3). Catalysed by phosphoglycerate kinase: AFK62_16255.
(4) 3-Phospho-D-glycerate <=> 2-Phospho-D-glycerate. 2-Phospho-D-glycerate <=> 3-Phospho-D-glycerate (R01518, EC 5.4.2.11, 5.4.2.12). Catalysed by 2,3-bisphosphoglycerate-dependent phosphoglycerate mutase: gpmA (AFK62_06260); 2,3-bisphosphoglycerate-independent phosphoglycerate mutase: AFK62_19520; 2,3-bisphosphoglycerate-dependent phosphoglycerate mutase: AFK62_03235.
(5) 2-Phospho-D-glycerate <=> Phosphoenolpyruvate. 2-Phospho-D-glycerate <=> Phosphoenolpyruvate + H2O (R00658, EC 4.2.1.11). Catalysed by enolase 1/2/3: eno (AFK62_15755).
(6) Phosphoenolpyruvate => Pyruvate. ATP + Pyruvate <=> ADP + Phosphoenolpyruvate (R00200, EC 2.7.1.40). Catalysed by pyruvate kinase: AFK62_08620, AFK62_11560.

Reaction sequence 8:
(1) L-Glutamate => N-Acetyl-L-glutamate. Acetyl-CoA + L-Glutamate <=> CoA + N-Acetyl-L-glutamate (R00259, EC 2.3.1.1). Catalysed by amino-acid N-acetyltransferase: AFK62_15885.
(2) N-Acetyl-L-glutamate => N-Acetyl-L-glutamate 5-phosphate. ATP + N-Acetyl-L-glutamate <=> ADP + N-Acetyl-L-glutamate 5-phosphate (R02649, EC 2.7.2.8). Catalysed by acetylglutamate kinase: AFK62_01105.
(3) N-Acetyl-L-glutamate 5-phosphate => N-Acetyl-L-glutamate 5-semialdehyde. N-Acetyl-L-glutamate 5-semialdehyde + Orthophosphate + NADP+ <=> N-Acetyl-L-glutamate 5-phosphate + NADPH + H+ (R03443, EC 1.2.1.38). Catalysed by N-acetyl-gamma-glutamyl-phosphate reductase: AFK62_01100.
(4) N-Acetyl-L-glutamate 5-semialdehyde => N-Acetylornithine. N-Acetylornithine + 2-Oxoglutarate <=> N-Acetyl-L-glutamate 5-semialdehyde + L-Glutamate (R02283, EC 2.6.1.11). Catalysed by acetylornithine/N-succinyldiaminopimelate aminotransferase: argD.
(5) N-Acetylornithine => L-Ornithine. N-Acetylornithine + H2O <=> Acetate + L-Ornithine (R00669, EC 3.5.1.16). Catalysed by acetylornithine deacetylase: AFK62_01095.

Reaction sequence 9:
(1) D-Fructose 6-phosphate + D-Glyceraldehyde 3-phosphate <=> D-Erythrose 4-phosphate + D-Xylulose 5-phosphate (R01067, EC 2.2.1.1). Catalysed by transketolase: AFK62_12015, AFK62_12020, AFK62_14520, AFK62_16270.
(2) D-Erythrose 4-phosphate + D-Fructose 6-phosphate <=> Sedoheptulose 7-phosphate + D-Glyceraldehyde 3-phosphate. Sedoheptulose 7-phosphate + D-Glyceraldehyde 3-phosphate <=> D-Erythrose 4-phosphate + D-Fructose 6-phosphate (R08575, EC 2.2.1.2). Catalysed by transaldolase: AFK62_03300, AFK62_14515.
(3) Sedoheptulose 7-phosphate + D-Glyceraldehyde 3-phosphate <=> D-Ribose 5-phosphate + D-Xylulose 5-phosphate (R01641, EC 2.2.1.1). Catalysed by transketolase: AFK62_12015, AFK62_12020, AFK62_14520, AFK62_16270.
(4) D-Xylulose 5-phosphate <=> D-Ribulose 5-phosphate. D-Ribulose 5-phosphate <=> D-Xylulose 5-phosphate (R01529, EC 5.1.3.1). Catalysed by ribulose-phosphate 3-epimerase: AFK62_18505.
(5) D-Ribulose 5-phosphate <=> D-Ribose 5-phosphate. D-Ribose 5-phosphate <=> D-Ribulose 5-phosphate (R01056, EC 5.3.1.6). Catalysed by ribose 5-phosphate isomerase A: AFK62_16225.

Reaction sequence 10:
(1) 3-Phospho-D-glycerate <=> 3-Phosphonooxypyruvate. 3-Phospho-D-glycerate + NAD+ <=> 3-Phosphonooxypyruvate + NADH + H+ (R01513, EC 1.1.1.95). Catalysed by D-3-phosphoglycerate dehydrogenase / 2-oxoglutarate reductase: AFK62_16220.
(2) 3-Phosphonooxypyruvate <=> O-Phospho-L-serine. O-Phospho-L-serine + 2-Oxoglutarate <=> 3-Phosphonooxypyruvate + L-Glutamate (R04173, EC 2.6.1.52). Catalysed by phosphoserine aminotransferase: AFK62_06995.
(3) O-Phospho-L-serine => L-Serine. O-Phospho-L-serine + H2O <=> L-Serine + Orthophosphate (R00582, EC 3.1.3.3). Catalysed by phosphoserine phosphatase: serB (AFK62_03145).

Reaction sequence 11:
(1) Chorismate <=> Prephenate (R01715, EC 5.4.99.5). Catalysed by chorismate mutase / prephenate dehydratase: pheA (AFK62_15125); chorismate mutase / prephenate dehydrogenase: tyrA (AFK62_15135).
(2) Prephenate => Phenylpyruvate. Prephenate <=> Phenylpyruvate + H2O + CO2 (R01373, EC 4.2.1.51). Catalysed by chorismate mutase / prephenate dehydratase: pheA.
(3) Phenylpyruvate => L-Phenylalanine. L-Phenylalanine + 2-Oxoglutarate <=> Phenylpyruvate + L-Glutamate (R00694, EC 2.6.1.1, 2.6.1.57, 2.6.1.9). Catalysed by aspartate aminotransferase: AFK62_07110; histidinol-phosphate aminotransferase: AFK62_12475; aromatic-amino-acid transaminase: AFK62_17840.

Reaction sequence 12:
(1) Chorismate => Prephenate. Reaction R01715 (pheA, tyrA), as in step 1 of reaction sequence 11.
(2) Prephenate => 3-(4-Hydroxyphenyl)pyruvate. Prephenate + NAD+ <=> 3-(4-Hydroxyphenyl)pyruvate + CO2 + NADH + H+ (R01728, EC 1.3.1.12). Catalysed by chorismate mutase / prephenate dehydrogenase: tyrA.
(3) 3-(4-Hydroxyphenyl)pyruvate => L-Tyrosine. L-Tyrosine + 2-Oxoglutarate <=> 3-(4-Hydroxyphenyl)pyruvate + L-Glutamate (R00734, EC 2.6.1.1, 2.6.1.57, 2.6.1.9). Catalysed by aspartate aminotransferase: AFK62_07110; histidinol-phosphate aminotransferase: AFK62_12475; aromatic-amino-acid transaminase: AFK62_17840.

Reaction sequence 13:
(1) Oxaloacetate + Acetyl-CoA => Citrate. Citrate + CoA <=> Acetyl-CoA + H2O + Oxaloacetate (R00351, EC 2.3.3.1). Catalysed by citrate synthase: gltA (AFK62_06115).
(2) Citrate => Isocitrate. Citrate <=> cis-Aconitate + H2O (R01325, EC 4.2.1.3). Catalysed by aconitate hydratase 2 / 2-methylisocitrate dehydratase: AFK62_03800; aconitate hydratase A / 2-methylisocitrate dehydratase: AFK62_10590. Then: Isocitrate <=> cis-Aconitate + H2O (R01900, EC 4.2.1.3). Catalysed by aconitate hydratase 2 / 2-methylisocitrate dehydratase: AFK62_03800; aconitate hydratase A / 2-methylisocitrate dehydratase: AFK62_10590. Alternatively: Citrate <=> Isocitrate (R01324, EC 4.2.1.3). Catalysed by aconitate hydratase 2 / 2-methylisocitrate dehydratase: AFK62_03800; aconitate hydratase A / 2-methylisocitrate dehydratase: AFK62_10590.
(3) Isocitrate => 2-Oxoglutarate. Isocitrate + NADP+ <=> Oxalosuccinate + NADPH + H+ (R01899, EC 1.1.1.42). Catalysed by isocitrate dehydrogenase: AFK62_08025. Then: Oxalosuccinate <=> 2-Oxoglutarate + CO2 (R00268, EC 1.1.1.42). Catalysed by isocitrate dehydrogenase: AFK62_08025. Alternatively: Isocitrate + NADP+ <=> 2-Oxoglutarate + CO2 + NADPH + H+ (R00267, EC 1.1.1.42). Catalysed by isocitrate dehydrogenase: AFK62_08025.

Reaction sequence 14:
(1) L-Glutamate => L-Glutamyl 5-phosphate. ATP + L-Glutamate <=> ADP + L-Glutamyl 5-phosphate (R00239, EC 2.7.2.11). Catalysed by glutamate 5-kinase: AFK62_04325.
(2) L-Glutamyl 5-phosphate => L-Glutamate 5-semialdehyde. L-Glutamate 5-semialdehyde + Orthophosphate + NADP+ <=> L-Glutamyl 5-phosphate + NADPH + H+ (R03313, EC 1.2.1.41). Catalysed by glutamate-5-semialdehyde dehydrogenase: AFK62_04330.
(3) L-Glutamate 5-semialdehyde => (S)-1-Pyrroline-5-carboxylate. L-Glutamate 5-semialdehyde <=> (S)-1-Pyrroline-5-carboxylate + H2O (R03314). Non-enzymatic.
(4) (S)-1-Pyrroline-5-carboxylate => L-Proline. L-Proline + NADP+ <=> (S)-1-Pyrroline-5-carboxylate + NADPH + H+ (R01251, EC 1.5.1.2). Catalysed by pyrroline-5-carboxylate reductase: AFK62_04855.

Reaction sequence 15:
(1) Carbamoyl phosphate + L-Ornithine => L-Citrulline. Carbamoyl phosphate + L-Ornithine <=> Orthophosphate + L-Citrulline (R01398, EC 2.1.3.3). Catalysed by ornithine carbamoyltransferase: AFK62_02615, AFK62_02640.
(2) L-Citrulline + L-Aspartate => N-(L-Arginino)succinate. ATP + L-Citrulline + L-Aspartate <=> AMP + Diphosphate + N-(L-Arginino)succinate (R01954, EC 6.3.4.5). Catalysed by argininosuccinate synthase: AFK62_01110.
(3) N-(L-Arginino)succinate => L-Arginine + Fumarate. N-(L-Arginino)succinate <=> Fumarate + L-Arginine (R01086, EC 4.3.2.1). Catalysed by argininosuccinate lyase: AFK62_01115.

Reaction sequence 16:
(1) L-Serine => O-Acetyl-L-serine. L-Serine + Acetyl-CoA <=> O-Acetyl-L-serine + CoA (R00586, EC 2.3.1.30). Catalysed by serine O-acetyltransferase: cysE (AFK62_19495).
(2) O-Acetyl-L-serine + Hydrogen sulfide => L-Cysteine. O-Acetyl-L-serine + Hydrogen sulfide <=> L-Cysteine + Acetate (R00897, EC 2.5.1.47). Catalysed by cysteine synthase: AFK62_14325.

Reaction sequence 17:
(1) L-Serine + L-Homocysteine => L-Cystathionine. L-Serine + L-Homocysteine <=> L-Cystathionine + H2O (R01290, EC 4.2.1.22). Catalysed by cystathionine beta-synthase: AFK62_05475.
(2) L-Cystathionine => L-Cysteine. L-Cystathionine + H2O <=> L-Cysteine + Ammonia + 2-Oxobutanoate (R01001, EC 4.4.1.1). Catalysed by cystathionine gamma-lyase: AFK62_05480.

Reaction sequence 18 (genes listed for only part of it):
(1) L-Methionine => S-Adenosyl-L-methionine. Orthophosphate + Diphosphate + S-Adenosyl-L-methionine <=> ATP + L-Methionine + H2O (R00177, EC 2.5.1.6). Catalysed by S-adenosylmethionine synthetase: AFK62_16290.
(2) S-Adenosyl-L-methionine => S-Adenosyl-L-homocysteine. Reaction R10404. No gene is listed for this step.
(3) S-Adenosyl-L-homocysteine => S-Ribosyl-L-homocysteine. S-Adenosyl-L-homocysteine + H2O <=> S-Ribosyl-L-homocysteine + Adenine (R00194, EC 3.2.2.9). Catalysed by adenosylhomocysteine nucleosidase: AFK62_03975.
(4) S-Ribosyl-L-homocysteine => L-Homocysteine. S-Ribosyl-L-homocysteine <=> (S)-4,5-Dihydroxypentane-2,3-dione + L-Homocysteine (R01291, EC 4.4.1.21). Catalysed by S-ribosylhomocysteine lyase: AFK62_15465.
(5) L-Homocysteine => L-Cystathionine. Reaction R10305. No gene is listed for this step.
(6) L-Cystathionine => L-Cysteine. Reaction R01001 (AFK62_05480), as in step 2 of reaction sequence 17.

Reaction sequence 19 (genes listed for only part of it):
(1) Pyruvate => (R)-2-Methylmalate. Reaction R07399. No gene is listed for this step.
(2) (R)-2-Methylmalate => 2-Methylmaleate. (R)-2-Methylmalate <=> 2-Methylmaleate + H2O (R03896, EC 4.2.1.35). Catalysed by 3-isopropylmalate/(R)-2-methylmalate dehydratase large subunit: AFK62_03585; 3-isopropylmalate/(R)-2-methylmalate dehydratase small subunit: leuD (AFK62_03580).
(3) 2-Methylmaleate => D-erythro-3-Methylmalate. 2-Methylmaleate + H2O <=> D-erythro-3-Methylmalate (R03898, EC 4.2.1.35). Catalysed by 3-isopropylmalate/(R)-2-methylmalate dehydratase large subunit: AFK62_03585; 3-isopropylmalate/(R)-2-methylmalate dehydratase small subunit: leuD.
(4) D-erythro-3-Methylmalate => 2-Oxobutanoate. 2-Oxobutanoate + CO2 + NADH + H+ <=> D-erythro-3-Methylmalate + NAD+ (R00994, EC 1.1.1.85). Catalysed by 3-isopropylmalate dehydrogenase: AFK62_03590.

Reaction sequence 20 (genes listed for only part of it):
(1) D-Ribulose 5-phosphate + Formaldehyde <=> D-arabino-Hex-3-ulose 6-phosphate. Reaction R05338. No gene is listed for this step.
(2) D-arabino-Hex-3-ulose 6-phosphate <=> D-Fructose 6-phosphate. Reaction R05339. No gene is listed for this step.
(3) D-Fructose 6-phosphate <=> D-Fructose 1,6-bisphosphate. ATP + D-Fructose 6-phosphate <=> ADP + D-Fructose 1,6-bisphosphate (R00756, EC 2.7.1.11). Catalysed by 6-phosphofructokinase 1: AFK62_19465; 6-phosphofructokinase 2: AFK62_08395.
(4) D-Fructose 1,6-bisphosphate <=> D-Glyceraldehyde 3-phosphate. D-Fructose 1,6-bisphosphate <=> Glycerone phosphate + D-Glyceraldehyde 3-phosphate (R01068, EC 4.1.2.13). Catalysed by fructose-bisphosphate aldolase, class II: AFK62_16250; fructose-bisphosphate aldolase, class I: AFK62_12745.

Further reactions:
* N-Acetyl-L-citrulline => L-Citrulline. N-Acetyl-L-citrulline + H2O <=> Acetate + L-Citrulline (R09107, EC 3.5.1.16). Catalysed by acetylornithine deacetylase: AFK62_01095.
* L-Threonine => 2-Oxobutanoate. L-Threonine <=> 2-Oxobutanoate + Ammonia (R00996, EC 4.3.1.19). Catalysed by threonine dehydratase: AFK62_01225.
* L-Arginine => L-Ornithine + Urea. L-Arginine + H2O <=> L-Ornithine + Urea (R00551, EC 3.5.3.1). Catalysed by arginase: AFK62_20485.
* O-Phospho-L-homoserine => L-Threonine. O-Phospho-L-homoserine + H2O <=> L-Threonine + Orthophosphate (R01466, EC 4.2.3.1). Catalysed by threonine synthase: AFK62_03285.
* Prephenate => L-Arogenate. Oxaloacetate + L-Arogenate <=> L-Aspartate + Prephenate (R01731, EC 2.6.1.57). Catalysed by aromatic-amino-acid transaminase: AFK62_17840.
* L-Arogenate => L-Phenylalanine. L-Arogenate <=> L-Phenylalanine + H2O + CO2 (R00691, EC 4.2.1.51). Catalysed by chorismate mutase / prephenate dehydratase: pheA.
* D-Ribose 5-phosphate => 5-Phospho-alpha-D-ribose 1-diphosphate. ATP + D-Ribose 5-phosphate <=> AMP + 5-Phospho-alpha-D-ribose 1-diphosphate (R01049, EC 2.7.6.1). Catalysed by ribose-phosphate pyrophosphokinase: AFK62_10955, AFK62_18385.
* L-Aspartate 4-semialdehyde => L-2,4-Diaminobutanoate. L-Glutamate + L-Aspartate 4-semialdehyde <=> 2-Oxoglutarate + L-2,4-Diaminobutanoate (R06977, EC 2.6.1.76). Catalysed by diaminobutyrate-2-oxoglutarate transaminase: AFK62_00210.
* 3-Methyl-2-oxobutanoic acid => alpha-Isopropylmalate. alpha-Isopropylmalate + CoA <=> Acetyl-CoA + 3-Methyl-2-oxobutanoic acid + H2O (R01213, EC 2.3.3.13). Catalysed by 2-isopropylmalate synthase: AFK62_03595.
* alpha-Isopropylmalate => (2R,3S)-3-Isopropylmalate. (2R,3S)-3-Isopropylmalate <=> alpha-Isopropylmalate (R10170, EC 4.2.1.33). Catalysed by 3-isopropylmalate/(R)-2-methylmalate dehydratase large subunit: AFK62_03585; 3-isopropylmalate/(R)-2-methylmalate dehydratase small subunit: leuD.
* (2R,3S)-3-Isopropylmalate => 4-Methyl-2-oxopentanoate. (2R,3S)-3-Isopropylmalate + NAD+ <=> 4-Methyl-2-oxopentanoate + CO2 + NADH + H+ (R10052, EC 1.1.1.85). Catalysed by 3-isopropylmalate dehydrogenase: AFK62_03590.
* L-Aspartate <=> Oxaloacetate. L-Aspartate + 2-Oxoglutarate <=> Oxaloacetate + L-Glutamate (R00355, EC 2.6.1.1). Catalysed by aspartate aminotransferase: AFK62_07110.
* L-Aspartate => L-Asparagine. ATP + L-Aspartate + Ammonia <=> AMP + Diphosphate + L-Asparagine (R00483, EC 6.3.1.1). Catalysed by aspartate--ammonia ligase: AFK62_19990.
* L-Aspartate => L-Asparagine. ATP + L-Aspartate + L-Glutamine + H2O <=> AMP + Diphosphate + L-Asparagine + L-Glutamate (R00578, EC 6.3.5.4). Catalysed by asparagine synthase (glutamine-hydrolysing): asnB (AFK62_05935).
* L-Glutamate => L-Glutamine. ATP + L-Glutamate + Ammonia <=> ADP + Orthophosphate + L-Glutamine (R00253, EC 6.3.1.2). Catalysed by glutamine synthetase: glnA (AFK62_19850).
* L-Glutamine => L-Glutamate. 2 L-Glutamate + NADP+ <=> L-Glutamine + 2-Oxoglutarate + NADPH + H+ (R00114, EC 1.4.1.13). Catalysed by glutamate synthase (NADPH) large chain: gltB (AFK62_02065); glutamate synthase (NADPH) small chain: AFK62_02060.
* L-Threonine <=> Glycine. L-Threonine <=> Glycine + Acetaldehyde (R00751, EC 4.1.2.48). Catalysed by threonine aldolase: AFK62_06850.
* Glycine <=> L-Serine. 5,10-Methylenetetrahydrofolate + Glycine + H2O <=> Tetrahydrofolate + L-Serine (R00945, EC 2.1.2.1). Catalysed by glycine hydroxymethyltransferase: AFK62_14875.
* L-Serine => Pyruvate. L-Serine <=> Pyruvate + Ammonia (R00220, EC 4.3.1.17, 4.3.1.19). Catalysed by L-serine dehydratase: AFK62_11365, AFK62_15820; threonine dehydratase: AFK62_01225.
* 2-Oxoglutarate <=> L-Glutamate. L-Alanine + 2-Oxoglutarate <=> Pyruvate + L-Glutamate (R00258, EC 2.6.1.2). Catalysed by alanine-synthesizing transaminase: AFK62_13435.
* (S)-1-Pyrroline-5-carboxylate => L-Proline. L-Proline + NAD+ <=> (S)-1-Pyrroline-5-carboxylate + NADH + H+ (R01248, EC 1.5.1.2). Catalysed by pyrroline-5-carboxylate reductase: AFK62_04855.
* O-Phospho-L-serine => L-Cysteine. O-Phospho-L-serine + Hydrogen sulfide <=> L-Cysteine + Orthophosphate (R07274, EC 2.5.1.47). Catalysed by cysteine synthase: AFK62_14325.
* O-Acetyl-L-serine => S-Sulfo-L-cysteine. O-Acetyl-L-serine + Thiosulfate <=> S-Sulfo-L-cysteine + Acetate (R03132, EC 2.5.1.144). Catalysed by S-sulfo-L-cysteine synthase (O-acetyl-L-serine-dependent): cysM (AFK62_14350).
* L-Histidinol => L-Histidine. L-Histidinol + 2 NAD+ + H2O <=> L-Histidine + 2 NADH + 2 H+ (R01158, EC 1.1.1.23). Catalysed by histidinol dehydrogenase: hisD.
* L-Leucine <=> 4-Methyl-2-oxopentanoate. L-Leucine + 2-Oxoglutarate <=> 4-Methyl-2-oxopentanoate + L-Glutamate (R01090, EC 2.6.1.42). Catalysed by branched-chain amino acid aminotransferase: AFK62_01215.

Name of this pathway: Biosynthesis of amino acids - Cronobacter condimenti
KEGG pathway ccon01230
Class: Pathway map

Modules complete in this genome:
* Valine/isoleucine biosynthesis, pyruvate => valine / 2-oxobutanoate => isoleucine (M00019)
* Serine biosynthesis, glycerate-3P => serine (M00020)
* Cysteine biosynthesis, serine => cysteine (M00021)
* Shikimate pathway, phosphoenolpyruvate + erythrose-4P => chorismate (M00022)
* Tryptophan biosynthesis, chorismate => tryptophan (M00023)
* Phenylalanine biosynthesis, chorismate => phenylpyruvate => phenylalanine (M00024)
* Tyrosine biosynthesis, chorismate => HPP => tyrosine (M00025)
* Histidine biosynthesis, PRPP => histidine (M00026)
* Ornithine biosynthesis, glutamate => ornithine (M00028)
* Cysteine biosynthesis, homocysteine + serine => cysteine (M00338)
* Citrate cycle, first carbon oxidation, oxaloacetate => 2-oxoglutarate (M00010)
* Glycolysis, core module involving three-carbon compounds (M00002)
* PRPP biosynthesis, ribose-5P => PRPP (M00005)
* Pentose phosphate pathway, non-oxidative phase, fructose-6P => ribose-5P (M00007)
* Proline biosynthesis, glutamate => proline (M00015)
* Lysine biosynthesis, succinyl-DAP pathway, aspartate => lysine (M00016)
* Methionine biosynthesis, aspartate => homoserine => methionine (M00017)
* Threonine biosynthesis, aspartate => homoserine => threonine (M00018)
* Isoleucine biosynthesis, threonine => 2-oxobutanoate => isoleucine (M00570)
* Leucine biosynthesis, 2-oxoisovalerate => 2-oxoisocaproate (M00432)
* Arginine biosynthesis, ornithine => arginine (M00844)
